AGORA2 Bacteroides sp D20: Glycerophospholipid metabolism
Organism: Bacteroides sp D20
123 reactions and 17 genes.

1. 1-tetradecanoyl-sn-glycerol 3-phosphate O-acyltransferase (n-C12:0), EC 2.3.1.51
   1-acyl-sn-glycerol 3-phosphate(2-) + Dodecanoyl-ACP (n-C12:0ACP) => acyl carrier protein + 1,2-didodecanoyl-sn-glycerol 3-phosphate  (cytosol)
   Genes: 585543.3.peg.922
   MetaNetX MNXR68311

2. 2-methylbutanoyl-CoA[acyl-carrier-protein] transferase, EC 2.3.1.180
   2-methylbutanoyl-CoA(4-) + acyl carrier protein <=> 2-methylbutanoyl-ACP,2-methylbutyryl-ACP + CoA  (cytosol)
   Genes: 585543.3.peg.3385
   MetaNetX MNXR53357

3. 14-methyl-hexa-decanoyl-ACP[acyl-carrier-protein] transferase, EC 2.3.1.180
   14-methyl-hexa-decanoyl-ACP + CoA <=> acyl carrier protein + fa12coa,Anteiso-C17:0 CoA Anteisoheptadecanoyl-CoA  (cytosol)
   Genes: 585543.3.peg.3385
   MetaNetX MNXR53361

4. 12-methyl-tetra-decanoyl-ACP[acyl-carrier-protein] transferase, EC 2.3.1.180
   12-methyl-tetra-decanoyl-ACP + CoA <=> acyl carrier protein + fa4coa,Anteiso-C15:0 CoA Anteisopentadecanoyl-CoA  (cytosol)
   Genes: 585543.3.peg.3385
   MetaNetX MNXR53360

5. 2-methylpropionyl-CoA[acyl-carrier-protein] transferase, EC 2.3.1.180
   acyl carrier protein + isobutyryl-CoA(4-) <=> 2-methylpropionyl-ACP,isobutyryl-ACP + CoA  (cytosol)
   Genes: 585543.3.peg.3385
   MetaNetX MNXR53359

6. 14-methyl-pentadecanoyl-ACP[acyl-carrier-protein] transferase, EC 2.3.1.180
   14-methyl-pentadecanoyl-ACP + CoA <=> acyl carrier protein + fa6coa,Iso-C16:0 CoA Isohexadecanoyl-CoA  (cytosol)
   Genes: 585543.3.peg.3385
   MetaNetX MNXR53365

7. 15-methyl-hexa-decanoyl-ACP[acyl-carrier-protein] transferase, EC 2.3.1.180
   15-methyl-hexa-decanoyl-ACP + CoA <=> acyl carrier protein + fa11coa, Iso-C17:0 CoA Isoheptadecanoyl-CoA  (cytosol)
   Genes: 585543.3.peg.3385
   MetaNetX MNXR53363

8. 13-methyl-tetra-decanoyl-ACP[acyl-carrier-protein] transferase, EC 2.3.1.180
   13-methyl-tetra-decanoyl-ACP + CoA <=> acyl carrier protein + fa3coa,Iso-C15:0 CoA Isopentadecanoyl-CoA  (cytosol)
   Genes: 585543.3.peg.3385
   MetaNetX MNXR53362

9. 12-methyl-tridecanoyl-ACP[acyl-carrier-protein] transferase, EC 2.3.1.180
   12-methyl-tridecanoyl-ACP + CoA <=> acyl carrier protein + fa1coa,Iso-C14:0 CoA Isotetradecanoyl-CoA  (cytosol)
   Genes: 585543.3.peg.3385
   MetaNetX MNXR53364

10. 3-methylbutanoyl-CoA[acyl-carrier-protein] transferase, EC 2.3.1.180
   acyl carrier protein + Isovaleryl-CoA <=> 3-methylbutanoyl-ACP,isovaleryl-ACP + CoA  (cytosol)
   Genes: 585543.3.peg.3385
   MetaNetX MNXR53358

11. hexadecanoyl-ACP[acyl-carrier-protein] transferase, EC 2.3.1.180
   CoA + Palmitoyl-ACP (n-C16:0ACP) <=> acyl carrier protein + Palmitoyl-CoA (n-C16:0CoA)  (cytosol)
   Genes: 585543.3.peg.3385
   MetaNetX MNXR78083

12. stearyl-ACP[acyl-carrier-protein] transferase, EC 2.3.1.180
   CoA + Octadecanoyl-ACP (n-C18:0ACP) <=> acyl carrier protein + Stearoyl-CoA (n-C18:0CoA)  (cytosol)
   Genes: 585543.3.peg.3385
   MetaNetX MNXR53368

13. tetradecanoyl-ACP[acyl-carrier-protein] transferase, EC 2.3.1.180
   CoA + Myristoyl-ACP (n-C14:0ACP) <=> acyl carrier protein + Tetradecanoyl-CoA (n-C14:0CoA)  (cytosol)
   Genes: 585543.3.peg.3385
   MetaNetX MNXR53366

14. myristoyl-1-acylglycerol-3-phosphate O-acyltransferase, EC 2.3.1.51
   1-tetradecanoyl-sn-glycerol 3-phosphate + Tetradecanoyl-CoA (n-C14:0CoA) => CoA + 1,2-ditetradecanoyl-sn-glycerol 3-phosphate  (cytosol)
   Genes: 585543.3.peg.922
   MetaNetX MNXR94333

15. CDP-diacylglycerol synthetase (n-C14:0), EC 2.7.7.41
   CTP + H+ + 1,2-ditetradecanoyl-sn-glycerol 3-phosphate => CDP-1,2-ditetradecanoylglycerol + Diphosphate  (cytosol)
   Genes: 585543.3.peg.474
   MetaNetX MNXR82152

16. Phosphatidylglycerol synthase (n-C14:0), EC 2.7.8.5
   CDP-1,2-ditetradecanoylglycerol + Glycerol 3-phosphate => CMP + H+ + Phosphatidylglycerophosphate (ditetradecanoyl, n-C14:0)  (cytosol)
   Genes: 585543.3.peg.898
   MetaNetX MNXR69693

17. phosphatidylglycerol phosphate phosphatase (n-C14:0), EC 3.1.3.27
   H2O + Phosphatidylglycerophosphate (ditetradecanoyl, n-C14:0) => Phosphatidylglycerol (ditetradecanoyl, n-C14:0) + phosphate  (cytosol)
   Genes: 585543.3.peg.896
   MetaNetX MNXR94243

18. myristoyl-cardiolipin synthase, EC 2.7.8.-
   2 Phosphatidylglycerol (ditetradecanoyl, n-C14:0) <=> cardiolipin (tetratetradecanoyl, n-C14:0) + Glycerol  (cytosol)
   Genes: 585543.3.peg.2468 or 585543.3.peg.497
   MetaNetX MNXR94338

19. palmitoyl-cardiolipin synthase, EC 2.7.8.-
   2 Phosphatidylglycerol (dihexadecanoyl, n-C16:0) <=> cardiolipin (tetrahexadecanoyl, n-C16:0) + Glycerol  (cytosol)
   Genes: 585543.3.peg.2468 or 585543.3.peg.497
   MetaNetX MNXR80553

20. stearoyl-cardiolipin synthase, EC 2.7.8.-
   2 Phosphatidylglycerol (dioctadecanoyl, n-C18:0) <=> cardiolipin (tetraoctadecanoyl, n-C18:0) + Glycerol  (cytosol)
   Genes: 585543.3.peg.2468 or 585543.3.peg.497
   MetaNetX MNXR80555

21. anteisopentadecanoyl-cardiolipin synthase, EC 2.7.8.-
   2 Phosphatidylglycerol (12-methyl-tetradecanoyl, anteiso-C15) <=> cardiolipin (12-methyl-tetradecanoyl, anteiso-C15) + Glycerol  (cytosol)
   Genes: 585543.3.peg.2468 or 585543.3.peg.497
   MetaNetX MNXR80560

22. anteisoheptadecanoyl-cardiolipin synthase, EC 2.7.8.-
   2 Phosphatidylglycerol (14-methyl-hexadecanoyl, anteiso-C17) <=> cardiolipin (14-methyl-hexadecanoyl, anteiso-C17) + Glycerol  (cytosol)
   Genes: 585543.3.peg.2468 or 585543.3.peg.497
   MetaNetX MNXR80557

23. isotetradecanoyl-cardiolipin synthase, EC 2.7.8.-
   2 Phosphatidylglycerol (12-methyltridecanoyl, iso-C14) <=> cardiolipin (12-methyl-tridecanoyl, iso-C14) + Glycerol  (cytosol)
   Genes: 585543.3.peg.2468 or 585543.3.peg.497
   MetaNetX MNXR80558

24. isopentadecanoyl-cardiolipin synthase, EC 2.7.8.-
   2 Phosphatidylglycerol (13-methyltetradecanoyl, iso-C15) <=> cardiolipin (13-methyl-tetradecanoyl, iso-C15) + Glycerol  (cytosol)
   Genes: 585543.3.peg.2468 or 585543.3.peg.497
   MetaNetX MNXR80559

25. isohexadecanoyl-cardiolipin synthase, EC 2.7.8.-
   2 Phosphatidylglycerol (14-methylpentadecanoyl, iso-C16) <=> cardiolipin (14-methyl-pentadecanoyl, iso-C16) + Glycerol  (cytosol)
   Genes: 585543.3.peg.2468 or 585543.3.peg.497
   MetaNetX MNXR80561

26. isoheptadecanoyl-cardiolipin synthase, EC 2.7.8.-
   2 Phosphatidylglycerol (15-methyl-hexadecanoyl, iso-C17) <=> cardiolipin (15-methyl-hexadecanoyl, iso-C17) + Glycerol  (cytosol)
   Genes: 585543.3.peg.2468 or 585543.3.peg.497
   MetaNetX MNXR80556

27. Phosphatidylserine syntase (n-C14:0), EC 2.7.8.8
   CDP-1,2-ditetradecanoylglycerol + L-serine => CMP + H+ + phosphatidylserine (ditetradecanoyl, n-C14:0)  (cytosol)
   Genes: 585543.3.peg.520
   MetaNetX MNXR69813

28. Phosphatidylserine decarboxylase (n-C14:0), EC 4.1.1.65
   H+ + phosphatidylserine (ditetradecanoyl, n-C14:0) => CO2 + phosphatidylethanolamine (ditetradecanoyl, n-C14:0)  (cytosol)
   Genes: 585543.3.peg.519
   MetaNetX MNXR69802

29. stearoyl-1-acylglycerol-3-phosphate O-acyltransferase, EC 2.3.1.51
   1-octadecanoyl-sn-glycerol 3-phosphate + Stearoyl-CoA (n-C18:0CoA) => CoA + 1,2-dioctadecanoyl-sn-glycerol 3-phosphate  (cytosol)
   Genes: 585543.3.peg.922
   MetaNetX MNXR94334

30. CDP-diacylglycerol synthetase (n-C18:0), EC 2.7.7.41
   CTP + H+ + 1,2-dioctadecanoyl-sn-glycerol 3-phosphate => CDP-1,2-dioctadecanoylglycerol + Diphosphate  (cytosol)
   Genes: 585543.3.peg.474
   MetaNetX MNXR82154

31. Phosphatidylglycerol synthase (n-C18:0), EC 2.7.8.5
   CDP-1,2-dioctadecanoylglycerol + Glycerol 3-phosphate => CMP + H+ + Phosphatidylglycerophosphate (dioctadecanoyl, n-C18:0)  (cytosol)
   Genes: 585543.3.peg.898
   MetaNetX MNXR69698

32. phosphatidylglycerol phosphate phosphatase (n-C18:0), EC 3.1.3.27
   H2O + Phosphatidylglycerophosphate (dioctadecanoyl, n-C18:0) => Phosphatidylglycerol (dioctadecanoyl, n-C18:0) + phosphate  (cytosol)
   Genes: 585543.3.peg.896
   MetaNetX MNXR69686

33. Phosphatidylserine syntase (n-C18:0), EC 2.7.8.8
   CDP-1,2-dioctadecanoylglycerol + L-serine => CMP + H+ + phosphatidylserine (dioctadecanoyl, n-C18:0)  (cytosol)
   Genes: 585543.3.peg.520
   MetaNetX MNXR69817

34. Phosphatidylserine decarboxylase (n-C18:0), EC 4.1.1.65
   H+ + phosphatidylserine (dioctadecanoyl, n-C18:0) => CO2 + phosphatidylethanolamine (dioctadecanoyl, n-C18:0)  (cytosol)
   Genes: 585543.3.peg.519
   MetaNetX MNXR69806

35. palmitoyl-1-acylglycerol-3-phosphate O-acyltransferase, EC 2.3.1.51
   1-hexadecanoyl-sn-glycerol 3-phosphate + Palmitoyl-CoA (n-C16:0CoA) => CoA + 1,2-dihexadecanoyl-sn-glycerol 3-phosphate  (cytosol)
   Genes: 585543.3.peg.922
   MetaNetX MNXR94332

36. CDP-diacylglycerol synthetase (n-C16:0), EC 2.7.7.41
   CTP + H+ + 1,2-dihexadecanoyl-sn-glycerol 3-phosphate => CDP-1,2-dihexadecanoylglycerol + Diphosphate  (cytosol)
   Genes: 585543.3.peg.474
   MetaNetX MNXR82153

37. Phosphatidylglycerol synthase (n-C16:0), EC 2.7.8.5
   CDP-1,2-dihexadecanoylglycerol + Glycerol 3-phosphate => CMP + H+ + Phosphatidylglycerophosphate (dihexadecanoyl, n-C16:0)  (cytosol)
   Genes: 585543.3.peg.898
   MetaNetX MNXR69695

38. phosphatidylglycerol phosphate phosphatase (n-C16:0), EC 3.1.3.27
   H2O + Phosphatidylglycerophosphate (dihexadecanoyl, n-C16:0) => Phosphatidylglycerol (dihexadecanoyl, n-C16:0) + phosphate  (cytosol)
   Genes: 585543.3.peg.896
   MetaNetX MNXR69683

39. Phosphatidylserine syntase (n-C16:0), EC 2.7.8.8
   CDP-1,2-dihexadecanoylglycerol + L-serine => CMP + H+ + phosphatidylserine (dihexadecanoyl, n-C16:0)  (cytosol)
   Genes: 585543.3.peg.520
   MetaNetX MNXR69815

40. Phosphatidylserine decarboxylase (n-C16:0), EC 4.1.1.65
   H+ + phosphatidylserine (dihexadecanoyl, n-C16:0) => CO2 + phosphatidylethanolamine (dihexadecanoyl, n-C16:0)  (cytosol)
   Genes: 585543.3.peg.519
   MetaNetX MNXR69804

41. isotetradecanoyl-1-acylglycerol-3-phosphate O-acyltransferase, EC 2.3.1.51
   1-isotetradecanoyl-sn-glycerol 3-phosphate (12-methyl-tridecanoyl, iso-C14) + fa1coa,Iso-C14:0 CoA Isotetradecanoyl-CoA => CoA + H+ + 1,2-diisotetradecanoyl-sn-glycerol 3-phosphate (12-methyl-tridecanoyl, iso-C14)  (cytosol)
   Genes: 585543.3.peg.922
   MetaNetX MNXR28673

42. isotetradecanoyl-phosphatidate cytidylyltransferase, EC 2.7.7.41
   CTP + H+ + 1,2-diisotetradecanoyl-sn-glycerol 3-phosphate (12-methyl-tridecanoyl, iso-C14) => CDP-1,2-diisotetradecanoylglycerol (12-methyl-tridecanoyl, iso-C14) + Diphosphate  (cytosol)
   Genes: 585543.3.peg.474
   MetaNetX MNXR80503

43. isotetradecanoyl-CDPdiacylglycerolsn-glycerol-3-phosphate 3-phosphatidyltransferase, EC 2.7.8.5
   CDP-1,2-diisotetradecanoylglycerol (12-methyl-tridecanoyl, iso-C14) + Glycerol 3-phosphate => CMP + H+ + Phosphatidylglycerophosphate (12-methyltridecanoyl, iso-C14)  (cytosol)
   Genes: 585543.3.peg.898
   MetaNetX MNXR28718

44. isotetradecanoyl-Phosphatidylglycerophosphate phosphohydrolase, EC 3.1.3.27
   H2O + Phosphatidylglycerophosphate (12-methyltridecanoyl, iso-C14) => Phosphatidylglycerol (12-methyltridecanoyl, iso-C14) + phosphate  (cytosol)
   Genes: 585543.3.peg.896
   MetaNetX MNXR28724

45. isotetradecanoyl-CDPdiacylglycerol-serine O-phosphatidyltransferase, EC 2.7.8.8
   CDP-1,2-diisotetradecanoylglycerol (12-methyl-tridecanoyl, iso-C14) + L-serine => CMP + H+ + Phosphatidylserine (12-methyl-tridecanoyl, iso-C14)  (cytosol)
   Genes: 585543.3.peg.520
   MetaNetX MNXR28685

46. isotetradecanoyl-phosphatidylserine decarboxylase, EC 4.1.1.65
   H+ + Phosphatidylserine (12-methyl-tridecanoyl, iso-C14) => CO2 + Phosphatidylethanolamine (12-methyl-tridecanoyl, iso-C14)  (cytosol)
   Genes: 585543.3.peg.519
   MetaNetX MNXR28691

47. isopentadecanoyl-1-acylglycerol-3-phosphate O-acyltransferase, EC 2.3.1.51
   1-isopentadecanoyl-sn-glycerol 3-phosphate (13-methyl-tetradecanoyl, iso-C15) + fa3coa,Iso-C15:0 CoA Isopentadecanoyl-CoA => CoA + H+ + 1,2-diisopentadecanoyl-sn-glycerol 3-phosphate (13-methyl-tetradecanoyl, iso-C15)  (cytosol)
   Genes: 585543.3.peg.922
   MetaNetX MNXR28674

48. isopentadecanoyl-phosphatidate cytidylyltransferase, EC 2.7.7.41
   CTP + H+ + 1,2-diisopentadecanoyl-sn-glycerol 3-phosphate (13-methyl-tetradecanoyl, iso-C15) => CDP-1,2-diisopentadecanoylglycerol (13-methyl-tetradecanoyl, iso-C15) + Diphosphate  (cytosol)
   Genes: 585543.3.peg.474
   MetaNetX MNXR80504

49. isopentadecanoyl-CDPdiacylglycerolsn-glycerol-3-phosphate 3-phosphatidyltransferase, EC 2.7.8.5
   CDP-1,2-diisopentadecanoylglycerol (13-methyl-tetradecanoyl, iso-C15) + Glycerol 3-phosphate => CMP + H+ + Phosphatidylglycerophosphate (13-methyltetradecanoyl, iso-C15)  (cytosol)
   Genes: 585543.3.peg.898
   MetaNetX MNXR28719

50. isopentadecanoyl-Phosphatidylglycerophosphate phosphohydrolase, EC 3.1.3.27
   H2O + Phosphatidylglycerophosphate (13-methyltetradecanoyl, iso-C15) => Phosphatidylglycerol (13-methyltetradecanoyl, iso-C15) + phosphate  (cytosol)
   Genes: 585543.3.peg.896
   MetaNetX MNXR28725

51. isopentadecanoyl-CDPdiacylglycerol-serine O-phosphatidyltransferase, EC 2.7.8.8
   CDP-1,2-diisopentadecanoylglycerol (13-methyl-tetradecanoyl, iso-C15) + L-serine => CMP + H+ + Phosphatidylserine (13-methyl-tetradecanoyl, iso-C15)  (cytosol)
   Genes: 585543.3.peg.520
   MetaNetX MNXR28686

52. isopentadecanoyl-phosphatidylserine decarboxylase, EC 4.1.1.65
   H+ + Phosphatidylserine (13-methyl-tetradecanoyl, iso-C15) => CO2 + Phosphatidylethanolamine (13-methyl-tetradecanoyl, iso-C15)  (cytosol)
   Genes: 585543.3.peg.519
   MetaNetX MNXR28692

53. isoheptadecanoyl-1-acylglycerol-3-phosphate O-acyltransferase, EC 2.3.1.51
   1-isoheptadecanoyl-sn-glycerol 3-phosphate (15-methyl-hexadecanoyl, iso-C17) + fa11coa, Iso-C17:0 CoA Isoheptadecanoyl-CoA => CoA + 1,2-diisoheptadecanoyl-sn-glycerol 3-phosphate (15-methyl-hexadecanoyl, iso-C17)  (cytosol)
   Genes: 585543.3.peg.922
   MetaNetX MNXR28672

54. isoheptadecanoyl-phosphatidate cytidylyltransferase, EC 2.7.7.41
   CTP + H+ + 1,2-diisoheptadecanoyl-sn-glycerol 3-phosphate (15-methyl-hexadecanoyl, iso-C17) => CDP-1,2-diisoheptadecanoylglycerol (15-methyl-hexadecanoyl, iso-C17) + Diphosphate  (cytosol)
   Genes: 585543.3.peg.474
   MetaNetX MNXR80501

55. isoheptadecanoyl-CDPdiacylglycerolsn-glycerol-3-phosphate 3-phosphatidyltransferase, EC 2.7.8.5
   CDP-1,2-diisoheptadecanoylglycerol (15-methyl-hexadecanoyl, iso-C17) + Glycerol 3-phosphate => CMP + H+ + Phosphatidylglycerophosphate (15-methyl-hexadecanoyl, iso-C17)  (cytosol)
   Genes: 585543.3.peg.898
   MetaNetX MNXR28716

56. isoheptadecanoyl-Phosphatidylglycerophosphate phosphohydrolase, EC 3.1.3.27
   H2O + Phosphatidylglycerophosphate (15-methyl-hexadecanoyl, iso-C17) => Phosphatidylglycerol (15-methyl-hexadecanoyl, iso-C17) + phosphate  (cytosol)
   Genes: 585543.3.peg.896
   MetaNetX MNXR28722

57. isoheptadecanoyl-CDPdiacylglycerol-serine O-phosphatidyltransferase, EC 2.7.8.8
   CDP-1,2-diisoheptadecanoylglycerol (15-methyl-hexadecanoyl, iso-C17) + L-serine => CMP + H+ + Phosphatidylserine (15-methyl-hexadecanoyl, iso-C17)  (cytosol)
   Genes: 585543.3.peg.520
   MetaNetX MNXR28683

58. isoheptadecanoyl-phosphatidylserine decarboxylase, EC 4.1.1.65
   H+ + Phosphatidylserine (15-methyl-hexadecanoyl, iso-C17) => CO2 + Phosphatidylethanolamine (15-methyl-hexadecanoyl, iso-C17)  (cytosol)
   Genes: 585543.3.peg.519
   MetaNetX MNXR28689

59. isohexadecanoyl-1-acylglycerol-3-phosphate O-acyltransferase, EC 2.3.1.51
   1-isohexadecanoyl-sn-glycerol 3-phosphate (14-methyl-pentadecanoyl, iso-C16) + fa6coa,Iso-C16:0 CoA Isohexadecanoyl-CoA => CoA + H+ + 1,2-diisohexadecanoyl-sn-glycerol 3-phosphate (14-methyl-pentadecanoyl, iso-C16)  (cytosol)
   Genes: 585543.3.peg.922
   MetaNetX MNXR28676

60. isohexadecanoyl-phosphatidate cytidylyltransferase, EC 2.7.7.41
   CTP + H+ + 1,2-diisohexadecanoyl-sn-glycerol 3-phosphate (14-methyl-pentadecanoyl, iso-C16) => CDP-1,2-diisohexadecanoylglycerol (14-methyl-pentadecanoyl, iso-C16) + Diphosphate  (cytosol)
   Genes: 585543.3.peg.474
   MetaNetX MNXR80506

61. isohexadecanoyl-CDPdiacylglycerolsn-glycerol-3-phosphate 3-phosphatidyltransferase, EC 2.7.8.5
   CDP-1,2-diisohexadecanoylglycerol (14-methyl-pentadecanoyl, iso-C16) + Glycerol 3-phosphate => CMP + H+ + Phosphatidylglycerophosphate (14-methylpentadecanoyl, iso-C16)  (cytosol)
   Genes: 585543.3.peg.898
   MetaNetX MNXR28721

62. isohexadecanoyl-Phosphatidylglycerophosphate phosphohydrolase, EC 3.1.3.27
   H2O + Phosphatidylglycerophosphate (14-methylpentadecanoyl, iso-C16) => Phosphatidylglycerol (14-methylpentadecanoyl, iso-C16) + phosphate  (cytosol)
   Genes: 585543.3.peg.896
   MetaNetX MNXR28727

63. isohexadecanoyl-CDPdiacylglycerol-serine O-phosphatidyltransferase, EC 2.7.8.8
   CDP-1,2-diisohexadecanoylglycerol (14-methyl-pentadecanoyl, iso-C16) + L-serine => CMP + H+ + Phosphatidylserine (14-methyl-pentadecanoyl, iso-C16)  (cytosol)
   Genes: 585543.3.peg.520
   MetaNetX MNXR28688

64. isohexadecanoyl-phosphatidylserine decarboxylase, EC 4.1.1.65
   H+ + Phosphatidylserine (14-methyl-pentadecanoyl, iso-C16) => CO2 + Phosphatidylethanolamine (14-methyl-pentadecanoyl, iso-C16)  (cytosol)
   Genes: 585543.3.peg.519
   MetaNetX MNXR28694

65. anteisopentadecanoyl-1-acylglycerol-3-phosphate O-acyltransferase, EC 2.3.1.51
   1-anteisopentadecanoyl-sn-glycerol 3-phosphate (12-methyl-tetradecanoyl, anteiso-C15) + fa4coa,Anteiso-C15:0 CoA Anteisopentadecanoyl-CoA => CoA + H+ + 1,2-dianteisopentadecanoyl-sn-glycerol 3-phosphate (12-methyl-tetradecanoyl, anteiso-C15)  (cytosol)
   Genes: 585543.3.peg.922
   MetaNetX MNXR28675

66. anteisopentadecanoyl-phosphatidate cytidylyltransferase, EC 2.7.7.41
   CTP + H+ + 1,2-dianteisopentadecanoyl-sn-glycerol 3-phosphate (12-methyl-tetradecanoyl, anteiso-C15) => CDP-1,2-dianteisopentadecanoylglycerol (12-methyl-tetradecanoyl, anteiso-C15) + Diphosphate  (cytosol)
   Genes: 585543.3.peg.474
   MetaNetX MNXR80505

67. anteisopentadecanoyl-CDPdiacylglycerolsn-glycerol-3-phosphate 3-phosphatidyltransferase, EC 2.7.8.5
   CDP-1,2-dianteisopentadecanoylglycerol (12-methyl-tetradecanoyl, anteiso-C15) + Glycerol 3-phosphate => CMP + H+ + Phosphatidylglycerophosphate (12-methyl-tetradecanoyl, anteiso-C15)  (cytosol)
   Genes: 585543.3.peg.898
   MetaNetX MNXR28720

68. anteisopentadecanoyl-Phosphatidylglycerophosphate phosphohydrolase, EC 3.1.3.27
   H2O + Phosphatidylglycerophosphate (12-methyl-tetradecanoyl, anteiso-C15) => Phosphatidylglycerol (12-methyl-tetradecanoyl, anteiso-C15) + phosphate  (cytosol)
   Genes: 585543.3.peg.896
   MetaNetX MNXR28726

69. anteisopentadecanoyl-CDPdiacylglycerol-serine O-phosphatidyltransferase, EC 2.7.8.8
   CDP-1,2-dianteisopentadecanoylglycerol (12-methyl-tetradecanoyl, anteiso-C15) + L-serine => CMP + H+ + Phosphatidylserine (12-methyl-tetradecanoyl, anteiso-C15)  (cytosol)
   Genes: 585543.3.peg.520
   MetaNetX MNXR28687

70. anteisopentadecanoyl-phosphatidylserine decarboxylase, EC 4.1.1.65
   H+ + Phosphatidylserine (12-methyl-tetradecanoyl, anteiso-C15) => CO2 + Phosphatidylethanolamine (12-methyl-tetradecanoyl, anteiso-C15)  (cytosol)
   Genes: 585543.3.peg.519
   MetaNetX MNXR28693

71. anteisoheptadecanoyl-1-acylglycerol-3-phosphate O-acyltransferase, EC 2.3.1.51
   1-anteisoheptadecanoyl-sn-glycerol 3-phosphate (14-methyl-hexadecanoyl, anteiso-C17) + fa12coa,Anteiso-C17:0 CoA Anteisoheptadecanoyl-CoA => CoA + 1,2-dianteisoheptadecanoyl-sn-glycerol 3-phosphate (14-methyl-hexadecanoyl, anteiso-C17)  (cytosol)
   Genes: 585543.3.peg.922
   MetaNetX MNXR28671

72. anteisoheptadecanoyl-phosphatidate cytidylyltransferase, EC 2.7.7.41
   CTP + H+ + 1,2-dianteisoheptadecanoyl-sn-glycerol 3-phosphate (14-methyl-hexadecanoyl, anteiso-C17) => CDP-1,2-dianteisoheptadecanoylglycerol (14-methyl-hexadecanoyl, anteiso-C17) + Diphosphate  (cytosol)
   Genes: 585543.3.peg.474
   MetaNetX MNXR80502

73. anteisoheptadecanoyl-CDPdiacylglycerolsn-glycerol-3-phosphate 3-phosphatidyltransferase, EC 2.7.8.5
   CDP-1,2-dianteisoheptadecanoylglycerol (14-methyl-hexadecanoyl, anteiso-C17) + Glycerol 3-phosphate => CMP + H+ + Phosphatidylglycerophosphate (14-methyl-hexadecanoyl, anteiso-C17)  (cytosol)
   Genes: 585543.3.peg.898
   MetaNetX MNXR28717

74. anteisoheptadecanoyl-Phosphatidylglycerophosphate phosphohydrolase, EC 3.1.3.27
   H2O + Phosphatidylglycerophosphate (14-methyl-hexadecanoyl, anteiso-C17) => Phosphatidylglycerol (14-methyl-hexadecanoyl, anteiso-C17) + phosphate  (cytosol)
   Genes: 585543.3.peg.896
   MetaNetX MNXR28723

75. anteisoheptadecanoyl-CDPdiacylglycerol-serine O-phosphatidyltransferase, EC 2.7.8.8
   CDP-1,2-dianteisoheptadecanoylglycerol (14-methyl-hexadecanoyl, anteiso-C17) + L-serine => CMP + H+ + Phosphatidylserine (14-methyl-hexadecanoyl, anteiso-C17)  (cytosol)
   Genes: 585543.3.peg.520
   MetaNetX MNXR28684

76. anteisoheptadecanoyl-phosphatidylserine decarboxylase, EC 4.1.1.65
   H+ + Phosphatidylserine (14-methyl-hexadecanoyl, anteiso-C17) => CO2 + Phosphatidylethanolamine (14-methyl-hexadecanoyl, anteiso-C17)  (cytosol)
   Genes: 585543.3.peg.519
   MetaNetX MNXR28690

77. CDP-diacylglycerol synthetase (n-C12:0), EC 2.7.7.41
   CTP + H+ + 1,2-didodecanoyl-sn-glycerol 3-phosphate => CDP-1,2-didodecanoylglycerol + Diphosphate  (cytosol)
   Genes: 585543.3.peg.474
   MetaNetX MNXR68647

78. Phosphatidylglycerol synthase (n-C12:0), EC 2.7.8.5
   CDP-1,2-didodecanoylglycerol + Glycerol 3-phosphate => CMP + H+ + Phosphatidylglycerophosphate (didodecanoyl, n-C12:0)  (cytosol)
   Genes: 585543.3.peg.898
   MetaNetX MNXR69692

79. phosphatidylglycerol phosphate phosphatase (n-C14:0), EC 3.1.3.27
   H2O + Phosphatidylglycerophosphate (didodecanoyl, n-C12:0) => Phosphatidylglycerol (didodecanoyl, n-C12:0) + phosphate  (cytosol)
   Genes: 585543.3.peg.896
   MetaNetX MNXR69680

80. Phosphatidylserine syntase (n-C12:0), EC 2.7.8.8
   CDP-1,2-didodecanoylglycerol + L-serine => CMP + H+ + phosphatidylserine (didodecanoyl, n-C12:0)  (cytosol)
   Genes: 585543.3.peg.520
   MetaNetX MNXR69812

81. Phosphatidylserine decarboxylase (n-C12:0), EC 4.1.1.65
   H+ + phosphatidylserine (didodecanoyl, n-C12:0) => CO2 + phosphatidylethanolamine (didodecanoyl, n-C12:0)  (cytosol)
   Genes: 585543.3.peg.519
   MetaNetX MNXR84034

82. 1-tetradecanoyl-sn-glycerol 3-phosphate O-acyltransferase (n-C14:0), EC 2.3.1.51
   1-tetradecanoyl-sn-glycerol 3-phosphate + Myristoyl-ACP (n-C14:0ACP) => acyl carrier protein + 1,2-ditetradecanoyl-sn-glycerol 3-phosphate  (cytosol)
   Genes: 585543.3.peg.922
   MetaNetX MNXR81582

83. 1-tetradec-7-enoyl-sn-glycerol 3-phosphate O-acyltransferase (n-C14:1), EC 2.3.1.51
   1-tetradec-7-enoyl-sn-glycerol 3-phosphate + cis-tetradec-7-enoyl-[acyl-carrier protein] (n-C14:1) => acyl carrier protein + 1,2-ditetradec-7-enoyl-sn-glycerol 3-phosphate  (cytosol)
   Genes: 585543.3.peg.922
   MetaNetX MNXR68313

84. CDP-diacylglycerol synthetase (n-C14:1), EC 2.7.7.41
   CTP + H+ + 1,2-ditetradec-7-enoyl-sn-glycerol 3-phosphate => CDP-1,2-ditetradec-7-enoylglycerol + Diphosphate  (cytosol)
   Genes: 585543.3.peg.474
   MetaNetX MNXR68649

85. Phosphatidylglycerol synthase (n-C14:1), EC 2.7.8.5
   CDP-1,2-ditetradec-7-enoylglycerol + Glycerol 3-phosphate => CMP + H+ + Phosphatidylglycerophosphate (ditetradec-7-enoyl, n-C14:1)  (cytosol)
   Genes: 585543.3.peg.898
   MetaNetX MNXR69694

86. phosphatidylglycerol phosphate phosphatase (n-C14:1), EC 3.1.3.27
   H2O + Phosphatidylglycerophosphate (ditetradec-7-enoyl, n-C14:1) => Phosphatidylglycerol (ditetradec-7-enoyl, n-C14:1) + phosphate  (cytosol)
   Genes: 585543.3.peg.896
   MetaNetX MNXR94244

87. Phosphatidylserine syntase (n-C14:1), EC 2.7.8.8
   CDP-1,2-ditetradec-7-enoylglycerol + L-serine => CMP + H+ + phosphatidylserine (ditetradec-7-enoyl, n-C14:1)  (cytosol)
   Genes: 585543.3.peg.520
   MetaNetX MNXR69814

88. Phosphatidylserine decarboxylase (n-C14:1), EC 4.1.1.65
   H+ + phosphatidylserine (ditetradec-7-enoyl, n-C14:1) => CO2 + phosphatidylethanolamine (ditetradec-7-enoyl, n-C14:1)  (cytosol)
   Genes: 585543.3.peg.519
   MetaNetX MNXR94266

89. 1-hexadecanoyl-sn-glycerol 3-phosphate O-acyltransferase (n-C16:0), EC 2.3.1.51
   1-hexadecanoyl-sn-glycerol 3-phosphate + Palmitoyl-ACP (n-C16:0ACP) => acyl carrier protein + 1,2-dihexadecanoyl-sn-glycerol 3-phosphate  (cytosol)
   Genes: 585543.3.peg.922
   MetaNetX MNXR81583

90. 1-hexadec-7-enoyl-sn-glycerol 3-phosphate O-acyltransferase (n-C16:1), EC 2.3.1.51
   1-hexadec-9-enoyl-sn-glycerol 3-phosphate + cis-hexadec-9-enoyl-[acyl-carrier protein] (n-C16:1) => acyl carrier protein + 1,2-dihexadec-9-enoyl-sn-glycerol 3-phosphate  (cytosol)
   Genes: 585543.3.peg.922
   MetaNetX MNXR81585

91. CDP-diacylglycerol synthetase (n-C16:1), EC 2.7.7.41
   CTP + H+ + 1,2-dihexadec-9-enoyl-sn-glycerol 3-phosphate => CDP-1,2-dihexadec-9-enoylglycerol + Diphosphate  (cytosol)
   Genes: 585543.3.peg.474
   MetaNetX MNXR68652

92. Phosphatidylglycerol synthase (n-C16:1), EC 2.7.8.5
   CDP-1,2-dihexadec-9-enoylglycerol + Glycerol 3-phosphate => CMP + H+ + Phosphatidylglycerophosphate (dihexadec-9-enoyl, n-C16:1)  (cytosol)
   Genes: 585543.3.peg.898
   MetaNetX MNXR69697

93. phosphatidylglycerol phosphate phosphatase (n-C16:1), EC 3.1.3.27
   H2O + Phosphatidylglycerophosphate (dihexadec-9-enoyl, n-C16:1) => Phosphatidylglycerol (dihexadec-9-enoyl, n-C16:1) + phosphate  (cytosol)
   Genes: 585543.3.peg.896
   MetaNetX MNXR69685

94. Phosphatidylserine syntase (n-C16:1), EC 2.7.8.8
   CDP-1,2-dihexadec-9-enoylglycerol + L-serine => CMP + H+ + phosphatidylserine (dihexadec-9-enoyl, n-C16:1)  (cytosol)
   Genes: 585543.3.peg.520
   MetaNetX MNXR69816

95. Phosphatidylserine decarboxylase (n-C16:1), EC 4.1.1.65
   H+ + phosphatidylserine (dihexadec-9-enoyl, n-C16:1) => CO2 + phosphatidylethanolamine (dihexadec-9enoyl, n-C16:1)  (cytosol)
   Genes: 585543.3.peg.519
   MetaNetX MNXR84036

96. 1-octadecanoyl-sn-glycerol 3-phosphate O-acyltransferase (n-C18:0), EC 2.3.1.51
   1-octadecanoyl-sn-glycerol 3-phosphate + Octadecanoyl-ACP (n-C18:0ACP) => acyl carrier protein + 1,2-dioctadecanoyl-sn-glycerol 3-phosphate  (cytosol)
   Genes: 585543.3.peg.922
   MetaNetX MNXR81586

97. 1-octadec-7-enoyl-sn-glycerol 3-phosphate O-acyltransferase (n-C18:1), EC 2.3.1.51
   1-octadec-11-enoyl-sn-glycerol 3-phosphate + cis-octadec-11-enoyl-[acyl-carrier protein] (n-C18:1) => acyl carrier protein + 1,2-dioctadec-11-enoyl-sn-glycerol 3-phosphate  (cytosol)
   Genes: 585543.3.peg.922
   MetaNetX MNXR81588

98. CDP-diacylglycerol synthetase (n-C18:1), EC 2.7.7.41
   CTP + H+ + 1,2-dioctadec-11-enoyl-sn-glycerol 3-phosphate => CDP-1,2-dioctadec-11-enoylglycerol + Diphosphate  (cytosol)
   Genes: 585543.3.peg.474
   MetaNetX MNXR68654

99. Phosphatidylglycerol synthase (n-C18:1), EC 2.7.8.5
   CDP-1,2-dioctadec-11-enoylglycerol + Glycerol 3-phosphate => CMP + H+ + Phosphatidylglycerophosphate (dioctadec-11-enoyl, n-C18:1)  (cytosol)
   Genes: 585543.3.peg.898
   MetaNetX MNXR69699

100. phosphatidylglycerol phosphate phosphatase (n-C18:1), EC 3.1.3.27
   H2O + Phosphatidylglycerophosphate (dioctadec-11-enoyl, n-C18:1) => Phosphatidylglycerol (dioctadec-11-enoyl, n-C18:1) + phosphate  (cytosol)
   Genes: 585543.3.peg.896
   MetaNetX MNXR69687

101. Phosphatidylserine syntase (n-C18:1), EC 2.7.8.8
   CDP-1,2-dioctadec-11-enoylglycerol + L-serine => CMP + H+ + phosphatidylserine (dioctadec-11-enoyl, n-C18:1)  (cytosol)
   Genes: 585543.3.peg.520
   MetaNetX MNXR69818

102. Phosphatidylserine decarboxylase (n-C18:1), EC 4.1.1.65
   H+ + phosphatidylserine (dioctadec-11-enoyl, n-C18:1) => CO2 + phosphatidylethanolamine (dioctadec-11-enoyl, n-C18:1)  (cytosol)
   Genes: 585543.3.peg.519
   MetaNetX MNXR69807

103. 6-carboxyhexanoate-CoA ligase, EC 6.2.1.14
   ATP + CoA + Pimelate => AMP + Pimeloyl-CoA + Diphosphate  (cytosol)
   MetaNetX MNXR1141

104. diacylglycerol kinase (n-C12:0), EC 2.7.1.107
   1,2-Diacyl-sn-glycerol (didodecanoyl, n-C12:0) + ATP => ADP + H+ + 1,2-didodecanoyl-sn-glycerol 3-phosphate  (cytosol)
   Genes: 585543.3.peg.3253
   MetaNetX MNXR94179

105. diacylglycerol kinase (n-C14:0), EC 2.7.1.107
   1,2-Diacyl-sn-glycerol (ditetradecanoyl, n-C14:0) + ATP => ADP + H+ + 1,2-ditetradecanoyl-sn-glycerol 3-phosphate  (cytosol)
   Genes: 585543.3.peg.3253
   MetaNetX MNXR94180

106. diacylglycerol kinase (n-C14:1), EC 2.7.1.107
   1,2-Diacyl-sn-glycerol (ditetradec-7-enoyl, n-C14:1) + ATP => ADP + H+ + 1,2-ditetradec-7-enoyl-sn-glycerol 3-phosphate  (cytosol)
   Genes: 585543.3.peg.3253
   MetaNetX MNXR94181

107. diacylglycerol kinase (n-C16:0), EC 2.7.1.107
   1,2-Diacyl-sn-glycerol (dihexadecanoyl, n-C16:0) + ATP => ADP + H+ + 1,2-dihexadecanoyl-sn-glycerol 3-phosphate  (cytosol)
   Genes: 585543.3.peg.3253
   MetaNetX MNXR82117

108. diacylglycerol kinase (n-C16:1), EC 2.7.1.107
   1,2-Diacyl-sn-glycerol (dihexadec-9-enoyl, n-C16:1) + ATP => ADP + H+ + 1,2-dihexadec-9-enoyl-sn-glycerol 3-phosphate  (cytosol)
   Genes: 585543.3.peg.3253
   MetaNetX MNXR94182

109. diacylglycerol kinase (n-C18:0), EC 2.7.1.107
   1,2-Diacyl-sn-glycerol (dioctadecanoyl, n-C18:0) + ATP => ADP + H+ + 1,2-dioctadecanoyl-sn-glycerol 3-phosphate  (cytosol)
   Genes: 585543.3.peg.3253
   MetaNetX MNXR94183

110. diacylglycerol kinase (n-C18:1), EC 2.7.1.107
   1,2-Diacyl-sn-glycerol (dioctadec-11-enoyl, n-C18:1) + ATP => ADP + H+ + 1,2-dioctadec-11-enoyl-sn-glycerol 3-phosphate  (cytosol)
   Genes: 585543.3.peg.3253
   MetaNetX MNXR94184

111. Glycerophosphodiester Phosphodiesterase (Glycerophosphocholine), EC 3.1.4.2, 3.1.4.46
   sn-Glycero-3-phosphocholine + H2O => Choline + Glycerol 3-phosphate + H+  (cytosol)
   Genes: 585543.3.peg.2139 or 585543.3.peg.3082
   Rhea 16064; KEGG R01030; MetaNetX MNXR100410

112. glycerol-3-phosphate cytidylyltransferase, EC 2.7.7.39
   CTP + Glycerol 3-phosphate + H+ => CDPglycerol + Diphosphate  (cytosol)
   Genes: 585543.3.peg.3095
   MetaNetX MNXR99874

113. Glycerol-3-Phosphate Dehydrogenase (NAD), EC 1.1.1.94
   Glycerol 3-phosphate + NAD+ <=> Dihydroxyacetone phosphate + H+ + NADH  (cytosol)
   Genes: 585543.3.peg.2422
   MetaNetX MNXR2438

114. Alkaline Phosphatase, EC 3.1.3.1
   Dihydroxyacetone phosphate + H2O => glycerone + phosphate  (cytosol)
   Genes: 585543.3.peg.1590 or 585543.3.peg.2332 or 585543.3.peg.2640
   MetaNetX MNXR662

115. glycerol-3-phosphate dehydrogenase (NADP), EC 1.1.1.94
   Glycerol 3-phosphate + NADP+ => Dihydroxyacetone phosphate + H+ + NADPH  (cytosol)
   Genes: 585543.3.peg.2422
   Rhea 11099; KEGG R00844; MetaNetX MNXR99877

116. Glycerophosphodiester phosphodiesterase (Glycerophosphoethanolamine), EC 3.1.4.46
   sn-Glycero-3-phosphoethanolamine + H2O => Ethanolamine + Glycerol 3-phosphate + H+  (cytosol)
   Genes: 585543.3.peg.2139 or 585543.3.peg.3082
   MetaNetX MNXR2803

117. Glycerophosphodiester phosphodiesterase (Glycerophosphoglycerol), EC 3.1.4.46
   Glycerophosphoglycerol + H2O => Glycerol 3-phosphate + Glycerol + H+  (cytosol)
   Genes: 585543.3.peg.2139 or 585543.3.peg.3082
   MetaNetX MNXR69183

118. anteisoheptadecanoyl-Diacylglycerol kinase, EC 2.7.1.107
   1,2-Dianteisoheptadecanoyl-sn-glycerol + ATP => ADP + H+ + 1,2-dianteisoheptadecanoyl-sn-glycerol 3-phosphate (14-methyl-hexadecanoyl, anteiso-C17)  (cytosol)
   Genes: 585543.3.peg.3253
   MetaNetX MNXR28711

119. anteisopentadecanoyl-Diacylglycerol kinase, EC 2.7.1.107
   1,2-Dianteisopentadecanoyl-sn-glycerol + ATP => ADP + H+ + 1,2-dianteisopentadecanoyl-sn-glycerol 3-phosphate (12-methyl-tetradecanoyl, anteiso-C15)  (cytosol)
   Genes: 585543.3.peg.3253
   MetaNetX MNXR28714

120. isoheptadecanoyl-Diacylglycerol kinase, EC 2.7.1.107
   1,2-Diisoheptadecanoyl-sn-glycerol + ATP => ADP + H+ + 1,2-diisoheptadecanoyl-sn-glycerol 3-phosphate (15-methyl-hexadecanoyl, iso-C17)  (cytosol)
   Genes: 585543.3.peg.3253
   MetaNetX MNXR28710

121. isohexadecanoyl-Diacylglycerol kinase, EC 2.7.1.107
   1,2-Diisohexadecanoyl-sn-glycerol + ATP => ADP + H+ + 1,2-diisohexadecanoyl-sn-glycerol 3-phosphate (14-methyl-pentadecanoyl, iso-C16)  (cytosol)
   Genes: 585543.3.peg.3253
   MetaNetX MNXR28715

122. isopentadecanoyl-Diacylglycerol kinase, EC 2.7.1.107
   1,2-Diisopentadecanoyl-sn-glycerol + ATP => ADP + H+ + 1,2-diisopentadecanoyl-sn-glycerol 3-phosphate (13-methyl-tetradecanoyl, iso-C15)  (cytosol)
   Genes: 585543.3.peg.3253
   MetaNetX MNXR28713

123. isotetradecanoyl-Diacylglycerol kinase, EC 2.7.1.107
   1,2-Diisotetradecanoyl-sn-glycerol + ATP => ADP + H+ + 1,2-diisotetradecanoyl-sn-glycerol 3-phosphate (12-methyl-tridecanoyl, iso-C14)  (cytosol)
   Genes: 585543.3.peg.3253
   MetaNetX MNXR28712